One subsystem of filtered-Reactions.tbl (DriesClose/Validation-PaRMMoSaHN), a genome-scale metabolic model of an organism or community that the file does not name: 5 reactions and 4 genes.

1. ATP:nicotinamide-nucleotide adenylyltransferase, EC 2.7.7.18
   ATP + Nicotinamide ribonucleotide <=> PPi + NAD  (cytosol)
   Genes: EGBHEG_25400

2. Nicotinate-nucleotide:pyrophosphate phosphoribosyltransferase (carboxylating), EC 2.4.2.19
   H+ + PRPP + Quinolinate => PPi + CO2 + Nicotinate ribonucleotide  (cytosol)
   Genes: EGBHEG_17090 or EGBHEG_17095

3. ATP:nicotinamide-nucleotide adenylyltransferase, EC 2.7.7.18
   ATP + Nicotinate ribonucleotide <=> PPi + Deamido-NAD  (cytosol)
   Genes: EGBHEG_25400

4. deamido-NAD+:ammonia ligase (AMP-forming), EC 6.3.5.1
   NH3 + ATP + Deamido-NAD => PPi + 2 H+ + NAD + AMP  (cytosol)
   Genes: EGBHEG_18740

5. Deamido-NAD+:L-glutamine amido-ligase (AMP-forming), EC 6.3.5.1
   H2O + ATP + L-Glutamine + Deamido-NAD => PPi + 2 H+ + NAD + L-Glutamate + AMP  (cytosol)
   Genes: EGBHEG_18740

Subsystem: NAD biosynthesis from 2-amino-3-carboxymuconate semialdehyde